AGORA 1.03 Granulicatella adiacens ATCC 49175: Valine, leucine, and isoleucine metabolism
Organism: Granulicatella adiacens ATCC 49175
11 reactions and 5 genes.

- H+ + pyruvate + Thiamine diphosphate => CO2 + Hydroxy ethyl Thiamin diphosphate in the cytosol. pyruvatethiamin diphosphate acetaldehydetransferase, encoded by g.2710.peg.1294 and g.2710.peg.1446.
- 2-Oxoglutarate + L-isoleucine <=> 3-methyl-2-oxopentanoate + L-glutamate(1-) in the cytosol. Isoleucine Transaminase (EC 2.6.1.42), encoded by 638301.3.peg.1312.
- 3-methyl-2-oxopentanoate + CoA + NAD+ => 2-methylbutanoyl-CoA(4-) + CO2 + NADH in the cytosol. 2-oxoisovalerate dehydrogenase (acylating; 3-methyl-2-oxopentanoate) (EC 1.2.1, 1.2.1.25), encoded by unknown gene.
- 2 2-methylbutanoyl-CoA(4-) + O2 => 2 2-methylcrotonoyl-CoA(4-) + 2 H2O in the cytosol. (S)-2-methylbutanoyl-CoA:oxygen 2,3-oxidoreductase (EC 1.3.99.2), encoded by g.2710.peg.527.
- 2-Oxoglutarate + L-leucine <=> 4-methyl-2-oxopentanoate + L-glutamate(1-) in the cytosol. Leucine Transaminase (EC 2.6.1.42, 2.6.1.6, 2.6.1.67), encoded by 638301.3.peg.1312.
- 4-methyl-2-oxopentanoate + CoA + NAD+ <=> CO2 + Isovaleryl-CoA + NADH in the cytosol. 2-oxoisovalerate dehydrogenase (acylating; 4-methyl-2-oxopentaoate) (EC 1.2.1, 1.2.1.25), encoded by unknown gene.
- 2-Oxoglutarate + L-valine <=> 3-methyl-2-oxobutanoate + L-glutamate(1-) in the cytosol. Valine Transaminase (EC 2.6.1.42, 2.6.1.6), encoded by 638301.3.peg.1312.
- 3-methyl-2-oxobutanoate + CoA + NAD+ => CO2 + isobutyryl-CoA(4-) + NADH in the cytosol. 2-oxoisovalerate dehydrogenase (acylating; 3-methyl-2-oxobutanoate) (EC 1.2.1.25), no gene assigned.
- 2 isobutyryl-CoA(4-) + O2 => 2 2-Methylprop-2-enoyl-CoA + 2 H2O in the cytosol. acyl-CoA dehydrogenase (Isobutiryl-CoA) (EC 1.3.99.2), encoded by g.2710.peg.527.
- S-Acetyldihydrolipoamide + Thiamine diphosphate => Hydroxy ethyl Thiamin diphosphate + lipoamide in the cytosol. Lipoamide synthase, encoded by g.2710.peg.1446 and g.2710.peg.1294.
- 2-methylacetoacetyl-CoA(4-) + CoA => Acetyl-CoA + Propanoyl-CoA in the cytosol. 2-Methylacetyl-CoA thiolase (EC 2.3.1.16, 2.3.1.9), encoded by g.2710.peg.262.